Alanine and Aspartate Metabolism in an organism or community that the file does not name
Subsystem of 166 (SBRG/bigg_models), a genome-scale metabolic model of an organism or community that the file does not name. It holds 10 reactions and 13 genes.

reaction | equation | compartment | EC | gene rule | PMID
Alanine racemase | L-Alanine <-> D-Alanine | cytosol | 5.1.1.1 | UM146_11135 or UM146_20395 | -
D-Amino acid dehydrogenase | FAD + H2O + D-Alanine -> Pyruvate + FADH2 + Ammonium | cytosol | 1.4.99.1 | UM146_11140 | -
L-alanine transaminase | 2-Oxoglutarate + L-Alanine <-> L-Glutamate + Pyruvate | cytosol | 2.6.1.2 | UM146_05365 or UM146_04705 | -
Aspartate transaminase | 2-Oxoglutarate + L-Aspartate <-> L-Glutamate + Oxaloacetate | cytosol | 2.6.1.1 | UM146_12910 | -
L-asparaginase | L-Asparagine + H2O -> Ammonium + L-Aspartate | periplasm | 3.5.1.1, 3.5.1.38, 3.5.5.4 | UM146_01730 | -
VPAMT | L-Alanine + 3-Methyl-2-oxobutanoate -> Pyruvate + L-Valine | cytosol | - | UM146_18030 | -
L-asparaginase | H2O + L-Asparagine -> L-Aspartate + Ammonium | cytosol | 3.5.1.1, 3.5.1.38, 3.5.5.4 | UM146_08310 or UM146_13510 | -
Asparagine synthase (glutamine-hydrolysing) | L-Aspartate + ATP + H2O + L-Glutamine -> Diphosphate + H+ + L-Glutamate + AMP + L-Asparagine | cytosol | 6.3.5.4 | UM146_14235 | -
Asparagine synthetase | L-Aspartate + Ammonium + ATP -> H+ + Diphosphate + AMP + L-Asparagine | cytosol | 6.3.1.1, 6.3.5.4 | UM146_18910 | -
L-aspartase | L-Aspartate -> Fumarate + Ammonium | cytosol | 4.3.1.1 | UM146_20935 | -

Genes: UM146_11135, UM146_20395, UM146_05365, UM146_04705, UM146_08310, UM146_13510, UM146_01730, UM146_14235, UM146_18910, UM146_20935, UM146_12910, UM146_11140, UM146_18030